A KEGG organism pathway
Organism: Serratia rubidaea (Prokaryotes > Bacteria > Enterobacteria > Serratia) (part 4 of 10)
Genes are placed on KEGG's reference pathway by orthology. The organism may not use every step.

Reaction sequence 31
(2) Carbamoyl phosphate <=> N-Carbamoyl-L-aspartate. Carbamoyl phosphate + L-Aspartate <=> Orthophosphate + N-Carbamoyl-L-aspartate (R01397, EC 2.1.3.2). Catalysed by aspartate carbamoyltransferase catalytic subunit: AXX16_0087; aspartate carbamoyltransferase regulatory subunit: AXX16_0088.
(3) N-Carbamoyl-L-aspartate <=> (S)-Dihydroorotate. (S)-Dihydroorotate + H2O <=> N-Carbamoyl-L-aspartate (R01993, EC 3.5.2.3). Catalysed by dihydroorotase: AXX16_3325.
(4) (S)-Dihydroorotate <=> Orotate. (S)-Dihydroorotate + Quinone <=> Orotate + Hydroquinone (R01868, EC 1.3.5.2). Catalysed by dihydroorotate dehydrogenase: AXX16_3450.
(5) Orotate + 5-Phospho-alpha-D-ribose 1-diphosphate <=> Orotidine 5'-phosphate. Orotidine 5'-phosphate + Diphosphate <=> Orotate + 5-Phospho-alpha-D-ribose 1-diphosphate (R01870, EC 2.4.2.10). Catalysed by orotate phosphoribosyltransferase: AXX16_0620.
(6) Orotidine 5'-phosphate <=> UMP. Orotidine 5'-phosphate <=> UMP + CO2 (R00965, EC 4.1.1.23). Catalysed by orotidine-5'-phosphate decarboxylase: AXX16_2728.

Reaction sequence 32
(1) Acetyl-CoA + Oxaloacetate <=> Citrate. Reaction R00351 (AXX16_3915), as in step 1 of reaction sequence 3.
(2) Citrate <=> cis-Aconitate. Reaction R01325 (AXX16_2721, AXX16_1342), as in step 2 of reaction sequence 3.
(3) cis-Aconitate <=> Isocitrate. Reaction R01900 (AXX16_2721, AXX16_1342), as in step 2 of reaction sequence 3.
(4) Isocitrate <=> Glyoxylate. Isocitrate <=> Succinate + Glyoxylate (R00479, EC 4.1.3.1). Catalysed by isocitrate/methylisocitrate lyase: AXX16_0916.
(5) Acetyl-CoA + Glyoxylate <=> (S)-Malate. (S)-Malate + CoA <=> Acetyl-CoA + H2O + Glyoxylate (R00472, EC 2.3.3.9). Catalysed by malate synthase: AXX16_0915.
(6) (S)-Malate <=> Oxaloacetate. Reaction R00342 (AXX16_0154), as in step 10 of reaction sequence 3.

Reaction sequence 33
(1) UDP-glucose <=> UDP-glucuronate. UDP-glucose + H2O + 2 NAD+ <=> UDP-glucuronate + 2 NADH + 2 H+ (R00286, EC 1.1.1.22). Catalysed by UDPglucose 6-dehydrogenase: AXX16_2673.
(2) UDP-glucuronate <=> UDP-L-Ara4O. UDP-glucuronate + NAD+ <=> UDP-L-Ara4O + CO2 + NADH + H+ (R07658, EC 1.1.1.305). Catalysed by UDP-4-amino-4-deoxy-L-arabinose formyltransferase / UDP-glucuronic acid dehydrogenase (UDP-4-keto-hexauronic acid decarboxylating): AXX16_3142.
(3) UDP-L-Ara4O <=> UDP-L-Ara4N. UDP-L-Ara4O + L-Glutamate <=> UDP-L-Ara4N + 2-Oxoglutarate (R07659, EC 2.6.1.87). Catalysed by UDP-4-amino-4-deoxy-L-arabinose-oxoglutarate aminotransferase: AXX16_3144.
(4) UDP-L-Ara4N <=> UDP-L-Ara4FN. 10-Formyltetrahydrofolate + UDP-L-Ara4N <=> Tetrahydrofolate + UDP-L-Ara4FN (R07660, EC 2.1.2.13). Catalysed by UDP-4-amino-4-deoxy-L-arabinose formyltransferase / UDP-glucuronic acid dehydrogenase (UDP-4-keto-hexauronic acid decarboxylating): AXX16_3142.
(5) UDP-L-Ara4FN <=> Undecaprenyl phosphate alpha-L-Ara4FN. UDP-L-Ara4FN + di-trans,poly-cis-Undecaprenyl phosphate <=> Undecaprenyl phosphate alpha-L-Ara4FN + UDP (R07661, EC 2.4.2.53). Catalysed by undecaprenyl-phosphate 4-deoxy-4-formamido-L-arabinose transferase: AXX16_3143.
(6) Undecaprenyl phosphate alpha-L-Ara4FN <=> Undecaprenyl phosphate alpha-L-Ara4N. Undecaprenyl phosphate alpha-L-Ara4FN + H2O <=> Undecaprenyl phosphate alpha-L-Ara4N + Formate (R07662, EC 3.5.1.-). Catalysed by undecaprenyl phosphate-alpha-L-ara4FN deformylase: AXX16_3141.

Reaction sequence 34
(1) UDP <=> dUDP. Reaction R02018 (AXX16_1612, AXX16_2010, AXX16_1611, AXX16_2009), as in step 7 of reaction sequence 18.
(2) dUDP <=> dUTP. Reaction R02331 (AXX16_1694), as in step 8 of reaction sequence 18.
(3) dUTP <=> dUMP. dUTP + H2O <=> dUMP + Diphosphate (R02100, EC 3.6.1.23). Catalysed by dUTP diphosphatase: AXX16_0622.
(4) dUMP <=> dTMP. dUMP + 5,10-Methylenetetrahydrofolate <=> Dihydrofolate + dTMP (R02101, EC 2.1.1.45). Catalysed by thymidylate synthase: AXX16_1514.
(5) dTMP <=> dTDP. ATP + dTMP <=> ADP + dTDP (R02094, EC 2.7.4.9). Catalysed by dTMP kinase: AXX16_3310.
(6) dTDP <=> dTTP. ATP + dTDP <=> ADP + dTTP (R02093, EC 2.7.4.6). Catalysed by nucleoside-diphosphate kinase: AXX16_1694.

Reaction sequence 35
(1) L-Glutamate <=> N-Acetyl-L-glutamate. Acetyl-CoA + L-Glutamate <=> CoA + N-Acetyl-L-glutamate (R00259, EC 2.3.1.1). Catalysed by amino-acid N-acetyltransferase: AXX16_1523.
(2) N-Acetyl-L-glutamate <=> N-Acetyl-L-glutamate 5-phosphate. ATP + N-Acetyl-L-glutamate <=> ADP + N-Acetyl-L-glutamate 5-phosphate (R02649, EC 2.7.2.8). Catalysed by acetylglutamate kinase: AXX16_0685.
(3) N-Acetyl-L-glutamate 5-phosphate <=> N-Acetyl-L-glutamate 5-semialdehyde. N-Acetyl-L-glutamate 5-semialdehyde + Orthophosphate + NADP+ <=> N-Acetyl-L-glutamate 5-phosphate + NADPH + H+ (R03443, EC 1.2.1.38). Catalysed by N-acetyl-gamma-glutamyl-phosphate reductase: AXX16_0684.
(4) N-Acetyl-L-glutamate 5-semialdehyde <=> N-Acetylornithine. N-Acetylornithine + 2-Oxoglutarate <=> N-Acetyl-L-glutamate 5-semialdehyde + L-Glutamate (R02283, EC 2.6.1.11). Catalysed by acetylornithine/N-succinyldiaminopimelate aminotransferase: AXX16_0832.
(5) N-Acetylornithine <=> L-Ornithine. N-Acetylornithine + H2O <=> Acetate + L-Ornithine (R00669, EC 3.5.1.16). Catalysed by acetylornithine deacetylase: AXX16_0683.

Reaction sequence 36
(1) IMP <=> Xanthosine 5'-phosphate. IMP + NAD+ + H2O <=> Xanthosine 5'-phosphate + NADH + H+ (R01130, EC 1.1.1.205). Catalysed by IMP dehydrogenase: AXX16_1711.
(2) Xanthosine 5'-phosphate <=> GMP. ATP + Xanthosine 5'-phosphate + Ammonia <=> AMP + Diphosphate + GMP (R01230, EC 6.3.5.2). Catalysed by GMP synthase (glutamine-hydrolysing): AXX16_1102, AXX16_1712. Alternatively: ATP + Xanthosine 5'-phosphate + L-Glutamine + H2O <=> AMP + Diphosphate + GMP + L-Glutamate (R01231, EC 6.3.5.2). Catalysed by GMP synthase (glutamine-hydrolysing): AXX16_1102, AXX16_1712.
(3) GMP <=> GDP. ATP + GMP <=> ADP + GDP (R00332, EC 2.7.4.8). Catalysed by guanylate kinase: AXX16_0605.
(4) GDP <=> GTP. ATP + GDP <=> ADP + GTP (R00330, EC 2.7.4.6). Catalysed by nucleoside-diphosphate kinase: AXX16_1694.

Reaction sequence 37
(1) UMP <=> UDP. ATP + UMP <=> ADP + UDP (R00158, EC 2.7.4.22). Catalysed by uridylate kinase: AXX16_1548.
(2) UDP <=> UTP. ATP + UDP <=> ADP + UTP (R00156, EC 2.7.4.6). Catalysed by nucleoside-diphosphate kinase: AXX16_1694.
(3) UTP <=> CTP. ATP + UTP + Ammonia <=> ADP + Orthophosphate + CTP (R00571, EC 6.3.4.2). Catalysed by CTP synthase: AXX16_4347. Alternatively: ATP + UTP + L-Glutamine + H2O <=> ADP + Orthophosphate + CTP + L-Glutamate (R00573, EC 6.3.4.2). Catalysed by CTP synthase: AXX16_4347.
(4) CTP <=> CDP. ATP + CDP <=> ADP + CTP (R00570, EC 2.7.4.6). Catalysed by nucleoside-diphosphate kinase: AXX16_1694.

Reaction sequence 38
(1) Putrescine <=> gamma-L-Glutamylputrescine. ATP + L-Glutamate + Putrescine <=> ADP + Orthophosphate + gamma-L-Glutamylputrescine (R07414, EC 6.3.1.11). Catalysed by gamma-glutamylputrescine synthase: AXX16_3237, AXX16_4570.
(2) gamma-L-Glutamylputrescine <=> gamma-Glutamyl-gamma-aminobutyraldehyde. gamma-L-Glutamylputrescine + H2O + Oxygen <=> gamma-Glutamyl-gamma-aminobutyraldehyde + Ammonia + Hydrogen peroxide (R07415, EC 1.4.3.-). Catalysed by gamma-glutamylputrescine oxidase: AXX16_3241, AXX16_4554.
(3) gamma-Glutamyl-gamma-aminobutyraldehyde <=> 4-(L-gamma-Glutamylamino)butanoate. gamma-Glutamyl-gamma-aminobutyraldehyde + NAD+ + H2O <=> 4-(L-gamma-Glutamylamino)butanoate + NADH + H+ (R07417, EC 1.2.1.99). Catalysed by 4-(gamma-glutamylamino)butanal dehydrogenase: AXX16_3240. Alternatively: gamma-Glutamyl-gamma-aminobutyraldehyde + NADP+ + H2O <=> 4-(L-gamma-Glutamylamino)butanoate + NADPH + H+ (R07418, EC 1.2.1.99). Catalysed by 4-(gamma-glutamylamino)butanal dehydrogenase: AXX16_3240.
(4) 4-(L-gamma-Glutamylamino)butanoate <=> 4-Aminobutanoate. 4-(L-gamma-Glutamylamino)butanoate + H2O <=> 4-Aminobutanoate + L-Glutamate (R07419, EC 3.5.1.94). Catalysed by gamma-glutamyl-gamma-aminobutyrate hydrolase: AXX16_3238.

Reaction sequence 39
(1) D-Glucuronate <=> D-Fructuronate (R01482, EC 5.3.1.12). Catalysed by glucuronate isomerase: AXX16_1098.
(2) D-Fructuronate <=> D-Mannonate. D-Mannonate + NAD+ <=> D-Fructuronate + NADH + H+ (R02454, EC 1.1.1.57). Catalysed by fructuronate reductase: AXX16_2086.
(3) D-Mannonate <=> 2-Dehydro-3-deoxy-D-gluconate. D-Mannonate <=> 2-Dehydro-3-deoxy-D-gluconate + H2O (R05606, EC 4.2.1.8). Catalysed by mannonate dehydratase: AXX16_2087; mannonate dehydratase: AXX16_1749.
(4) 2-Dehydro-3-deoxy-D-gluconate <=> 2-Dehydro-3-deoxy-6-phospho-D-gluconate. ATP + 2-Dehydro-3-deoxy-D-gluconate <=> ADP + 2-Dehydro-3-deoxy-6-phospho-D-gluconate (R01541, EC 2.7.1.45). Catalysed by 2-dehydro-3-deoxygluconokinase: AXX16_0507, AXX16_0719.
(5) 2-Dehydro-3-deoxy-6-phospho-D-gluconate <=> Pyruvate + D-Glyceraldehyde 3-phosphate. 2-Dehydro-3-deoxy-6-phospho-D-gluconate <=> D-Glyceraldehyde 3-phosphate + Pyruvate (R05605, EC 4.1.2.14). Catalysed by 2-dehydro-3-deoxyphosphogluconate aldolase / (4S)-4-hydroxy-2-oxoglutarate aldolase: AXX16_0918, AXX16_2616.

Reaction sequence 40
(1) Sedoheptulose 7-phosphate <=> D-glycero-beta-D-manno-Heptose 7-phosphate (R05645, EC 5.3.1.28). Catalysed by D-sedoheptulose 7-phosphate isomerase: AXX16_4203.
(2) D-glycero-beta-D-manno-Heptose 7-phosphate <=> D-glycero-beta-D-manno-Heptose 1,7-bisphosphate. ATP + D-glycero-beta-D-manno-Heptose 7-phosphate <=> ADP + D-glycero-beta-D-manno-Heptose 1,7-bisphosphate (R05646, EC 2.7.1.167). Catalysed by D-beta-D-heptose 7-phosphate kinase / D-beta-D-heptose 1-phosphate adenosyltransferase: AXX16_1132.
(3) D-glycero-beta-D-manno-Heptose 1,7-bisphosphate <=> D-glycero-beta-D-manno-Heptose 1-phosphate. D-glycero-beta-D-manno-Heptose 1,7-bisphosphate + H2O <=> D-glycero-beta-D-manno-Heptose 1-phosphate + Orthophosphate (R05647, EC 3.1.3.82). Catalysed by D-glycero-D-manno-heptose 1,7-bisphosphate phosphatase: AXX16_1584.
(4) D-glycero-beta-D-manno-Heptose 1-phosphate <=> ADP-D-glycero-beta-D-manno-heptose. ATP + D-glycero-beta-D-manno-Heptose 1-phosphate <=> Diphosphate + ADP-D-glycero-beta-D-manno-heptose (R05644, EC 2.7.7.70). Catalysed by D-beta-D-heptose 7-phosphate kinase / D-beta-D-heptose 1-phosphate adenosyltransferase: AXX16_1132.
(5) ADP-D-glycero-beta-D-manno-heptose <=> ADP-L-glycero-beta-D-manno-heptose (R05176, EC 5.1.3.20). Catalysed by ADP-L-glycero-D-manno-heptose 6-epimerase: AXX16_0642.

Reaction sequence 41
(1) L-Histidine <=> Urocanate. L-Histidine <=> Urocanate + Ammonia (R01168, EC 4.3.1.3). Catalysed by histidine ammonia-lyase: AXX16_4337, AXX16_4342.
(2) Urocanate <=> 4-Imidazolone-5-propanoate. 4-Imidazolone-5-propanoate <=> Urocanate + H2O (R02914, EC 4.2.1.49). Catalysed by urocanate hydratase: AXX16_4336.
(3) 4-Imidazolone-5-propanoate <=> N-Formimino-L-glutamate. 4-Imidazolone-5-propanoate + H2O <=> N-Formimino-L-glutamate (R02288, EC 3.5.2.7). Catalysed by imidazolonepropionase: AXX16_3226.
(4) N-Formimino-L-glutamate <=> N-Formyl-L-glutamate. N-Formimino-L-glutamate + H2O <=> N-Formyl-L-glutamate + Ammonia (R02286, EC 3.5.3.13). Catalysed by formimidoylglutamate deiminase: AXX16_3224.
(5) N-Formyl-L-glutamate <=> L-Glutamate. N-Formyl-L-glutamate + H2O <=> Formate + L-Glutamate (R00525, EC 3.5.1.68). Catalysed by N-formylglutamate deformylase: AXX16_3227.

Reaction sequence 42
(1) beta-D-Glucose 6-phosphate <=> D-Glucono-1,5-lactone 6-phosphate. beta-D-Glucose 6-phosphate + NADP+ <=> D-Glucono-1,5-lactone 6-phosphate + NADPH + H+ (R02736, EC 1.1.1.363, 1.1.1.49). Catalysed by glucose-6-phosphate 1-dehydrogenase: AXX16_2615. Alternatively: beta-D-Glucose 6-phosphate + NAD+ <=> D-Glucono-1,5-lactone 6-phosphate + NADH + H+ (R10907, EC 1.1.1.363). Catalysed by glucose-6-phosphate 1-dehydrogenase: AXX16_2615.
(2) D-Glucono-1,5-lactone 6-phosphate <=> 6-Phospho-D-gluconate. D-Glucono-1,5-lactone 6-phosphate + H2O <=> 6-Phospho-D-gluconate (R02035, EC 3.1.1.31). Catalysed by 6-phosphogluconolactonase: AXX16_1035, AXX16_3862.
(3) 6-Phospho-D-gluconate <=> D-Ribulose 5-phosphate. 6-Phospho-D-gluconate + NADP+ <=> D-Ribulose 5-phosphate + CO2 + NADPH + H+ (R01528, EC 1.1.1.44). Catalysed by 6-phosphogluconate dehydrogenase: AXX16_3582. Alternatively: 6-Phospho-D-gluconate + NAD+ <=> D-Ribulose 5-phosphate + CO2 + NADH + H+ (R10221, EC 1.1.1.343). Catalysed by 6-phosphogluconate dehydrogenase: AXX16_3582.

Reaction sequence 43
(1) L-Valine <=> 3-Methyl-2-oxobutanoic acid. Reaction R01214 (AXX16_0712), as in step 5 of reaction sequence 6.
(2) 3-Methyl-2-oxobutanoic acid <=> 2-Dehydropantoate. 5,10-Methylenetetrahydrofolate + 3-Methyl-2-oxobutanoic acid + H2O <=> Tetrahydrofolate + 2-Dehydropantoate (R01226, EC 2.1.2.11). Catalysed by 3-methyl-2-oxobutanoate hydroxymethyltransferase: AXX16_1371.
(3) 2-Dehydropantoate <=> (R)-Pantoate. (R)-Pantoate + NADP+ <=> 2-Dehydropantoate + NADPH + H+ (R02472, EC 1.1.1.169). Catalysed by 2-dehydropantoate 2-reductase: AXX16_3726, AXX16_4104.
(4) New starting compound: L-Aspartate <=> beta-Alanine. L-Aspartate <=> beta-Alanine + CO2 (R00489, EC 4.1.1.11). Catalysed by aspartate 1-decarboxylase: AXX16_1369.
(5) (R)-Pantoate + beta-Alanine <=> Pantothenate. ATP + (R)-Pantoate + beta-Alanine <=> AMP + Diphosphate + Pantothenate (R02473, EC 6.3.2.1). Catalysed by pantoate--beta-alanine ligase: AXX16_1370.

Reaction sequence 44
(1) Pantothenate <=> D-4'-Phosphopantothenate. ATP + Pantothenate <=> ADP + D-4'-Phosphopantothenate (R03018, EC 2.7.1.33). Catalysed by type I pantothenate kinase: AXX16_0276.
(2) D-4'-Phosphopantothenate <=> (R)-4'-Phosphopantothenoyl-L-cysteine. CTP + D-4'-Phosphopantothenate + L-Cysteine <=> CMP + Diphosphate + (R)-4'-Phosphopantothenoyl-L-cysteine (R04231, EC 6.3.2.5). Catalysed by phosphopantothenoylcysteine decarboxylase / phosphopantothenate---cysteine ligase: AXX16_0623.
(3) (R)-4'-Phosphopantothenoyl-L-cysteine <=> Pantetheine 4'-phosphate. (R)-4'-Phosphopantothenoyl-L-cysteine <=> Pantetheine 4'-phosphate + CO2 (R03269, EC 4.1.1.36). Catalysed by phosphopantothenoylcysteine decarboxylase / phosphopantothenate---cysteine ligase: AXX16_0623.
(4) Pantetheine 4'-phosphate <=> Dephospho-CoA. ATP + Pantetheine 4'-phosphate <=> Diphosphate + Dephospho-CoA (R03035, EC 2.7.7.3). Catalysed by pantetheine-phosphate adenylyltransferase: AXX16_0628.
(5) Dephospho-CoA <=> CoA. ATP + Dephospho-CoA <=> ADP + CoA (R00130, EC 2.7.1.24). Catalysed by dephospho-CoA kinase: AXX16_4375.

Reaction sequence 45
(1) Pimeloyl-[acyl-carrier protein] <=> 8-Amino-7-oxononanoate. Pimeloyl-[acyl-carrier protein] + L-Alanine <=> 8-Amino-7-oxononanoate + Acyl-carrier protein + CO2 (R10124, EC 2.3.1.47). Catalysed by 8-amino-7-oxononanoate synthase: AXX16_2825, AXX16_3855.
(2) New starting compound: Pimeloyl-CoA <=> 8-Amino-7-oxononanoate. Pimeloyl-CoA + L-Alanine <=> 8-Amino-7-oxononanoate + CoA + CO2 (R03210, EC 2.3.1.47). Catalysed by 8-amino-7-oxononanoate synthase: AXX16_2825, AXX16_3855.
(3) 8-Amino-7-oxononanoate <=> 7,8-Diaminononanoate. S-Adenosyl-L-methionine + 8-Amino-7-oxononanoate <=> S-Adenosyl-4-methylthio-2-oxobutanoate + 7,8-Diaminononanoate (R03231, EC 2.6.1.62). Catalysed by adenosylmethionine---8-amino-7-oxononanoate aminotransferase: AXX16_3857.
(4) 7,8-Diaminononanoate <=> Dethiobiotin. ATP + 7,8-Diaminononanoate + CO2 <=> ADP + Orthophosphate + Dethiobiotin (R03182, EC 6.3.3.3). Catalysed by dethiobiotin synthetase: AXX16_2763, AXX16_3853.
(5) Dethiobiotin <=> Biotin. Dethiobiotin + Sulfur donor + 2 S-Adenosyl-L-methionine + 2 e- + 2 H+ <=> Biotin + 2 L-Methionine + 2 5'-Deoxyadenosine (R01078, EC 2.8.1.6). Catalysed by biotin synthase: AXX16_3856.

Reaction sequence 46
(1) 3,4-Dihydroxyphenylacetate <=> 2-Hydroxy-5-carboxymethylmuconate semialdehyde. 3,4-Dihydroxyphenylacetate + Oxygen <=> 2-Hydroxy-5-carboxymethylmuconate semialdehyde (R03303, EC 1.13.11.15). Catalysed by 3,4-dihydroxyphenylacetate 2,3-dioxygenase: AXX16_4536.
(2) 2-Hydroxy-5-carboxymethylmuconate semialdehyde <=> 5-Carboxymethyl-2-hydroxymuconate. 2-Hydroxy-5-carboxymethylmuconate semialdehyde + NAD+ + H2O <=> 5-Carboxymethyl-2-hydroxymuconate + NADH + H+ (R04418, EC 1.2.1.60). Catalysed by 5-carboxymethyl-2-hydroxymuconic-semialdehyde dehydrogenase: AXX16_4537.
(3) 5-Carboxymethyl-2-hydroxymuconate <=> 5-Carboxy-2-oxohept-3-enedioate (R04379, EC 5.3.3.10). Catalysed by 5-carboxymethyl-2-hydroxymuconate isomerase: AXX16_4535.
(4) 5-Carboxy-2-oxohept-3-enedioate <=> 2-Hydroxyhepta-2,4-dienedioate. 5-Carboxy-2-oxohept-3-enedioate <=> 2-Hydroxyhepta-2,4-dienedioate + CO2 (R04380, EC 4.1.1.68). Catalysed by 5-oxopent-3-ene-1,2,5-tricarboxylate decarboxylase / 2-hydroxyhepta-2,4-diene-1,7-dioate isomerase: AXX16_4538, AXX16_4539.
(5) 2-Hydroxyhepta-2,4-dienedioate <=> 2-Oxohept-3-enedioate. 2-Oxohept-3-enedioate <=> 2-Hydroxyhepta-2,4-dienedioate (R04134, EC 5.3.3.-). Catalysed by 5-oxopent-3-ene-1,2,5-tricarboxylate decarboxylase / 2-hydroxyhepta-2,4-diene-1,7-dioate isomerase: AXX16_4538, AXX16_4539.

Reaction sequence 47
(1) L-Arginine <=> N2-Succinyl-L-arginine. Succinyl-CoA + L-Arginine <=> CoA + N2-Succinyl-L-arginine (R00832, EC 2.3.1.109). Catalysed by arginine N-succinyltransferase: AXX16_2390, AXX16_4067.
(2) N2-Succinyl-L-arginine <=> N2-Succinyl-L-ornithine. N2-Succinyl-L-arginine + 2 H2O <=> N2-Succinyl-L-ornithine + CO2 + 2 Ammonia (R04189, EC 3.5.3.23). Catalysed by succinylarginine dihydrolase: AXX16_2392, AXX16_4066.
(3) N2-Succinyl-L-ornithine <=> N-Succinyl-L-glutamate 5-semialdehyde. N2-Succinyl-L-ornithine + 2-Oxoglutarate <=> N-Succinyl-L-glutamate 5-semialdehyde + L-Glutamate (R04217, EC 2.6.1.81). Catalysed by succinylornithine aminotransferase: AXX16_2389.
(4) N-Succinyl-L-glutamate 5-semialdehyde <=> N-Succinyl-L-glutamate. N-Succinyl-L-glutamate 5-semialdehyde + NAD+ + H2O <=> N-Succinyl-L-glutamate + NADH + H+ (R05049, EC 1.2.1.71). Catalysed by succinylglutamic semialdehyde dehydrogenase: AXX16_2391.
(5) N-Succinyl-L-glutamate <=> L-Glutamate. N-Succinyl-L-glutamate + H2O <=> L-Glutamate + Succinate (R00411, EC 3.5.1.96). Catalysed by succinylglutamate desuccinylase: AXX16_2393.

Reaction sequence 48
(1) GTP <=> (8S)-3',8-Cyclo-7,8-dihydroguanosine 5'-triphosphate. GTP + S-Adenosyl-L-methionine + Reduced acceptor <=> (8S)-3',8-Cyclo-7,8-dihydroguanosine 5'-triphosphate + 5'-Deoxyadenosine + L-Methionine + Acceptor (R09394, EC 4.1.99.22). Catalysed by GTP 3',8-cyclase: AXX16_2238, AXX16_3848.
(2) (8S)-3',8-Cyclo-7,8-dihydroguanosine 5'-triphosphate <=> Precursor Z. (8S)-3',8-Cyclo-7,8-dihydroguanosine 5'-triphosphate + H2O <=> Precursor Z + Diphosphate (R11372, EC 4.6.1.17). Catalysed by cyclic pyranopterin monophosphate synthase: AXX16_3846.
(3) Precursor Z <=> Molybdopterin. Precursor Z + 2 Thiocarboxy-[sulfur-carrier protein] <=> Molybdopterin + 2 Sulfur-carrier protein (R09395, EC 2.8.1.12). Catalysed by molybdopterin synthase catalytic subunit: AXX16_2240, AXX16_3844.
(4) Molybdopterin <=> Adenylated molybdopterin. ATP + Molybdopterin <=> Diphosphate + Adenylated molybdopterin (R09726, EC 2.7.7.75). Catalysed by molybdopterin adenylyltransferase: AXX16_3847; molybdopterin adenylyltransferase: AXX16_4474.
(5) Adenylated molybdopterin <=> Molybdoenzyme molybdenum cofactor. Adenylated molybdopterin + Molybdate <=> Molybdoenzyme molybdenum cofactor + AMP + H2O (R09735, EC 2.10.1.1). Catalysed by molybdopterin molybdotransferase: AXX16_3639.

Reaction sequence 49
(1) IMP <=> N6-(1,2-Dicarboxyethyl)-AMP. GTP + IMP + L-Aspartate <=> GDP + Orthophosphate + N6-(1,2-Dicarboxyethyl)-AMP (R01135, EC 6.3.4.4). Catalysed by adenylosuccinate synthase: AXX16_0189.
(2) N6-(1,2-Dicarboxyethyl)-AMP <=> AMP. N6-(1,2-Dicarboxyethyl)-AMP <=> Fumarate + AMP (R01083, EC 4.3.2.2). Catalysed by adenylosuccinate lyase: AXX16_3261.
(3) AMP <=> ADP. ATP + AMP <=> 2 ADP (R00127, EC 2.7.4.3). Catalysed by adenylate kinase: AXX16_4039.
(4) ADP <=> ATP. ATP + NDP <=> ADP + Nucleoside triphosphate (R00331, EC 2.7.4.6). Catalysed by nucleoside-diphosphate kinase: AXX16_1694.

Reaction sequence 50
(1) L-Arginine <=> Agmatine. L-Arginine <=> Agmatine + CO2 (R00566, EC 4.1.1.19). Catalysed by arginine decarboxylase: AXX16_1242; arginine decarboxylase: AXX16_1391.
(2) Agmatine <=> Putrescine. Agmatine + H2O <=> Putrescine + Urea (R01157, EC 3.5.3.11). Catalysed by agmatinase: AXX16_1392.
(3) New starting compound: S-Adenosyl-L-methionine <=> S-Adenosylmethioninamine. Reaction R00178 (AXX16_1358), as in step 2 of reaction sequence 7.
(4) S-Adenosylmethioninamine + Putrescine <=> Spermidine. Reaction R01920 (AXX16_1359), as in step 3 of reaction sequence 7.

Reaction sequence 51
(1) D-Ribulose 5-phosphate <=> D-Arabinose 5-phosphate. D-Arabinose 5-phosphate <=> D-Ribulose 5-phosphate (R01530, EC 5.3.1.13). Catalysed by arabinose-5-phosphate isomerase: AXX16_1048.
(2) D-Arabinose 5-phosphate <=> 3-Deoxy-D-manno-octulosonate 8-phosphate. 3-Deoxy-D-manno-octulosonate 8-phosphate + Orthophosphate <=> Phosphoenolpyruvate + D-Arabinose 5-phosphate + H2O (R03254, EC 2.5.1.55). Catalysed by 2-dehydro-3-deoxyphosphooctonate aldolase (KDO 8-P synthase): AXX16_2565.
(3) 3-Deoxy-D-manno-octulosonate 8-phosphate <=> 3-Deoxy-D-manno-octulosonate. 3-Deoxy-D-manno-octulosonate 8-phosphate + H2O <=> 3-Deoxy-D-manno-octulosonate + Orthophosphate (R03350, EC 3.1.3.45). Catalysed by 3-deoxy-D-manno-octulosonate 8-phosphate phosphatase (KDO 8-P phosphatase): AXX16_1047.
(4) 3-Deoxy-D-manno-octulosonate <=> CMP-3-deoxy-D-manno-octulosonate. CTP + 3-Deoxy-D-manno-octulosonate <=> Diphosphate + CMP-3-deoxy-D-manno-octulosonate (R03351, EC 2.7.7.38). Catalysed by 3-deoxy-manno-octulosonate cytidylyltransferase (CMP-KDO synthetase): AXX16_3472.

Reaction sequence 52 (genes listed for only part of it)
(1) D-Fructose 6-phosphate + D-Glyceraldehyde 3-phosphate <=> D-Erythrose 4-phosphate + D-Xylulose 5-phosphate (R01067, EC 2.2.1.1). Catalysed by transketolase: AXX16_1411, AXX16_1808, AXX16_1963, AXX16_1964, AXX16_2790, AXX16_2791.
(2) D-Erythrose 4-phosphate + D-Fructose 6-phosphate <=> Sedoheptulose 7-phosphate + D-Glyceraldehyde 3-phosphate. Sedoheptulose 7-phosphate + D-Glyceraldehyde 3-phosphate <=> D-Erythrose 4-phosphate + D-Fructose 6-phosphate (R08575, EC 2.2.1.2). Catalysed by transaldolase: AXX16_1809, AXX16_4475.
(3) Sedoheptulose 7-phosphate + D-Glyceraldehyde 3-phosphate <=> D-Ribose 5-phosphate + D-Xylulose 5-phosphate (R01641, EC 2.2.1.1). Catalysed by transketolase: AXX16_1411, AXX16_1808, AXX16_1963, AXX16_1964, AXX16_2790, AXX16_2791.
(4) D-Xylulose 5-phosphate <=> D-Ribulose 5-phosphate. D-Ribulose 5-phosphate <=> D-Xylulose 5-phosphate (R01529, EC 5.1.3.1). Catalysed by ribulose-phosphate 3-epimerase: AXX16_0812.
(5) D-Ribulose 5-phosphate <=> D-Ribose 5-phosphate. Reaction R01056. No gene is listed for this step.

Reaction sequence 53
(1) Sulfate <=> Adenylyl sulfate. ATP + Sulfate <=> Diphosphate + Adenylyl sulfate (R00529, EC 2.7.7.4). Catalysed by sulfate adenylyltransferase subunit 1: AXX16_4324; sulfate adenylyltransferase subunit 2: AXX16_4325.
(2) Adenylyl sulfate <=> 3'-Phosphoadenylyl sulfate. ATP + Adenylyl sulfate <=> ADP + 3'-Phosphoadenylyl sulfate (R00509, EC 2.7.1.25). Catalysed by adenylylsulfate kinase: AXX16_4323.
(3) 3'-Phosphoadenylyl sulfate <=> Sulfite. Thioredoxin + 3'-Phosphoadenylyl sulfate <=> Thioredoxin disulfide + Sulfite + Adenosine 3',5'-bisphosphate (R02021, EC 1.8.4.8). Catalysed by phosphoadenosine phosphosulfate reductase: AXX16_4329.
(4) Sulfite <=> Hydrogen sulfide. Hydrogen sulfide + 3 NADP+ + 3 H2O <=> Sulfite + 3 NADPH + 3 H+ (R00858, EC 1.8.1.2). Catalysed by sulfite reductase (NADPH) flavoprotein alpha-component: AXX16_4331; sulfite reductase (NADPH) hemoprotein beta-component: AXX16_4330.

Reaction sequence 54
(1) Glycine + Lipoylprotein <=> [Protein]-S8-aminomethyldihydrolipoyllysine + CO2 (R03425, EC 1.4.4.2). Catalysed by glycine cleavage system P protein (glycine dehydrogenase): AXX16_1434.
(2) [Protein]-S8-aminomethyldihydrolipoyllysine + Tetrahydrofolate <=> Dihydrolipoylprotein + 5,10-Methylenetetrahydrofolate + Ammonia (R04125, EC 2.1.2.10). Catalysed by glycine cleavage system T protein (aminomethyltransferase): AXX16_1432.
(3) Dihydrolipoylprotein <=> Lipoylprotein. Dihydrolipoylprotein + NAD+ <=> Lipoylprotein + NADH + H+ (R03815, EC 1.8.1.4). Catalysed by dihydrolipoyl dehydrogenase: AXX16_1340.
(4) From the substrate of step 2: Glycine + Tetrahydrofolate <=> Ammonia + 5,10-Methylenetetrahydrofolate. Glycine + Tetrahydrofolate + NAD+ <=> 5,10-Methylenetetrahydrofolate + Ammonia + CO2 + NADH + H+ (R01221, EC 1.4.1.27). Catalysed by glycine cleavage system P protein (glycine dehydrogenase): AXX16_1434; dihydrolipoyl dehydrogenase: AXX16_1340; glycine cleavage system T protein (aminomethyltransferase): AXX16_1432; glycine cleavage system H protein: AXX16_1433.

Reaction sequence 55
(1) D-Galactose <=> alpha-D-Galactose (R10619, EC 5.1.3.3). Catalysed by aldose 1-epimerase: AXX16_3874.
(2) alpha-D-Galactose <=> alpha-D-Galactose 1-phosphate. ATP + alpha-D-Galactose <=> ADP + alpha-D-Galactose 1-phosphate (R01092, EC 2.7.1.6). Catalysed by galactokinase: AXX16_3873.
(3) alpha-D-Galactose 1-phosphate + UDP-glucose <=> UDP-alpha-D-galactose + D-Glucose 1-phosphate. UDP-glucose + alpha-D-Galactose 1-phosphate <=> D-Glucose 1-phosphate + UDP-alpha-D-galactose (R00955, EC 2.7.7.12). Catalysed by UDPglucose--hexose-1-phosphate uridylyltransferase: AXX16_3872.
(4) UDP-alpha-D-galactose <=> UDP-glucose. UDP-glucose <=> UDP-alpha-D-galactose (R00291, EC 5.1.3.2). Catalysed by UDP-glucose 4-epimerase: AXX16_3587.

Reaction sequence 56
(1) Nitrate <=> Nitrite. Nitrite + Acceptor + H2O <=> Nitrate + Reduced acceptor (R00798, EC 1.7.99.-). Catalysed by nitrate reductase / nitrite oxidoreductase, alpha subunit: AXX16_1079, AXX16_2379; nitrate reductase / nitrite oxidoreductase, beta subunit: AXX16_1078, AXX16_2380; assimilatory nitrate reductase catalytic subunit: AXX16_2361; nitrate reductase gamma subunit: AXX16_1076, AXX16_2382; nitrate reductase (cytochrome): AXX16_1801; nitrate reductase (cytochrome), electron transfer subunit: AXX16_1804. Alternatively: Nitrate + Hydroquinone <=> Nitrite + Quinone + H2O (R09497, EC 1.7.5.1). Catalysed by nitrate reductase / nitrite oxidoreductase, alpha subunit: AXX16_1079, AXX16_2379; nitrate reductase / nitrite oxidoreductase, beta subunit: AXX16_1078, AXX16_2380; nitrate reductase gamma subunit: AXX16_1076, AXX16_2382. Alternatively: 2 Ferrocytochrome + Nitrate <=> 2 Ferricytochrome + Nitrite + H2O (R03071, EC 1.9.6.1). Catalysed by nitrate reductase (cytochrome): AXX16_1801.
(2) Nitrite <=> Ammonia. Ammonia + 3 NAD+ + 2 H2O <=> Nitrite + 3 NADH + 3 H+ (R00787, EC 1.7.1.15, 1.7.1.4). Catalysed by nitrite reductase [NAD(P)H]: AXX16_2360; nitrite reductase (NADH) large subunit: AXX16_0818; nitrite reductase (NADH) small subunit: AXX16_0817.

Reaction sequence 57
(1) Catechol <=> cis,cis-Muconate. Catechol + Oxygen <=> cis,cis-Muconate (R00817, EC 1.13.11.1). Catalysed by catechol 1,2-dioxygenase: AXX16_2223.
(2) cis,cis-Muconate <=> (S)-5-Oxo-2,5-dihydrofuran-2-acetate (R06989, EC 5.5.1.1). Catalysed by muconate cycloisomerase: AXX16_2226.
(3) (S)-5-Oxo-2,5-dihydrofuran-2-acetate <=> 2-Oxo-2,3-dihydrofuran-5-acetate (R06990, EC 5.3.3.4). Catalysed by muconolactone D-isomerase: AXX16_2225.
(4) 2-Oxo-2,3-dihydrofuran-5-acetate <=> 3-Oxoadipate. 2-Oxo-2,3-dihydrofuran-5-acetate + H2O <=> 3-Oxoadipate (R02991, EC 3.1.1.24). Catalysed by 3-oxoadipate enol-lactonase: AXX16_2227.

Reaction sequence 58
(1) 3-Methyl-2-oxobutanoic acid + Acetyl-CoA <=> alpha-Isopropylmalate. alpha-Isopropylmalate + CoA <=> Acetyl-CoA + 3-Methyl-2-oxobutanoic acid + H2O (R01213, EC 2.3.3.13). Catalysed by 2-isopropylmalate synthase: AXX16_2693, AXX16_3272, AXX16_4403.
(2) alpha-Isopropylmalate => (2R,3S)-3-Isopropylmalate. alpha-Isopropylmalate <=> 2-Isopropylmaleate + H2O (R03968, EC 4.2.1.33). Catalysed by 3-isopropylmalate/(R)-2-methylmalate dehydratase large subunit: AXX16_4405; 3-isopropylmalate/(R)-2-methylmalate dehydratase small subunit: AXX16_4406. Then: (2R,3S)-3-Isopropylmalate <=> 2-Isopropylmaleate + H2O (R04001, EC 4.2.1.33). Catalysed by 3-isopropylmalate/(R)-2-methylmalate dehydratase large subunit: AXX16_4405; 3-isopropylmalate/(R)-2-methylmalate dehydratase small subunit: AXX16_4406.
(3) (2R,3S)-3-Isopropylmalate <=> 4-Methyl-2-oxopentanoate. (2R,3S)-3-Isopropylmalate + NAD+ <=> (2S)-2-Isopropyl-3-oxosuccinate + NADH + H+ (R04426, EC 1.1.1.85). Catalysed by 3-isopropylmalate dehydrogenase: AXX16_4404. Then: 4-Methyl-2-oxopentanoate + CO2 <=> (2S)-2-Isopropyl-3-oxosuccinate (R01652). Non-enzymatic.

Name of this pathway: Metabolic pathways - Serratia rubidaea
KEGG pathway srz01100
